One subsystem of AGORA2 Cutibacterium acnes HL092PA1, a genome-scale metabolic model of Cutibacterium acnes HL092PA1, version 2.01: 3 reactions and 3 genes.

reaction | equation | compartment | EC | gene rule | PMID
2-Isopentenyl-diphosphate:ATP delta2-isopentenyltransferase | ATP + Dimethylallyl diphosphate + H+ <-> Isopentenyladenosine-5-triphosphate + Diphosphate | cytosol | - | WP_002517047.1 or HMPREF9584_RS09980 | -
O-Acetyl-L-serine acetate-lyase (adding N6-substituted adenine) | O-Acetyl-L-serine + trans-Zeatin <-> Acetate + H+ + Lupinate | cytosol | - | WP_002518303.1 | -
2-Isopentenyl-diphosphate:ADP delta2-isopentenyltransferase | ADP + Dimethylallyl diphosphate + H+ <-> Isopnetenyladenosine-5-diphosphate + Diphosphate | cytosol | - | HMPREF9584_RS09980 or WP_002517047.1 | -

Subsystem: Zeatin biosynthesis